One subsystem of Oscillatoria-nigro-viridis (paromita98/RECONSTRUCTION-OF-GENOME-SCALE-METABOLIC-MODEL), a genome-scale metabolic model of an organism or community that the file does not name: 3 reactions and 1 gene.

1. Testosterone:NADP+ 17-oxidoreductase, EC 1.1.1.64
   NADP + Testosterone <-> H+ + NADPH + Androstenedione  (cytosol)
   Genes: NC_019729_1_5965445_5966221

2. Estradiol-17beta:NAD+ 17-oxidoreductase, EC 1.1.1.62
   NAD + Estradiol <-> H+ + NADH + Estrone  (cytosol)

3. Estradiol-17beta:NADP+ 17-oxidoreductase, EC 1.1.1.62
   NADP + Estradiol <-> H+ + NADPH + Estrone  (cytosol)

Subsystem: testosterone and androsterone degradation to androstendione